Butanoate metabolism in Listeria monocytogenes 4b F2365
Subsystem of AGORA 1.03 Listeria monocytogenes 4b F2365, a genome-scale metabolic model of Listeria monocytogenes 4b F2365. It holds 5 reactions and 3 genes.

1. Acetyl-CoA:acetoacetyl-CoA transferase, reversible (ACACCTr)
   Acetoacetyl-CoA + acetate <=> acetoacetate + Acetyl-CoA  (cytosol)
   Genes: 265669.14.peg.2191

2. acetoin dehydrogenase complex (ACTNDH)
   (R)-Acetoin + CoA + NAD+ <=> acetaldehyde + Acetyl-CoA + H+ + NADH  (cytosol)

3. Acetyl-CoA:butyrate-CoA transferase, reversible (BUTCTr)
   acetate + Butanoyl-CoA <=> Acetyl-CoA + butyrate  (cytosol)
   Genes: 265669.14.peg.2191

4. Butyrate kinase, reversible (BUTKr), EC 2.7.2.7
   ATP + butyrate <=> ADP + Butanoyl phosphate  (cytosol)
   Genes: 265669.14.peg.1380

5. acetolactate decarboxylase (ACLDC), EC 4.1.1.5
   (S)-2-Acetolactate + H+ => (R)-Acetoin + CO2  (cytosol)
   Genes: 265669.14.peg.2000

Genes: 265669.14.peg.2191, 265669.14.peg.2000, 265669.14.peg.1380